Cardiolipin Biosynthesis CL(14:0/a-17:0/i-18:0/24:0) (PW204546)

Organism: Homo sapiens
Category: Metabolic

Summary:
Cardiolipin (CL) is an important component of the inner mitochondrial membrane where it constitutes about 20% of the total lipid composition. It is essential for the optimal function of numerous enzymes that are involved in mitochondrial energy metabolism (Wikipedia). Cardiolipin biosynthesis occurs mainly in the mitochondria, but there also exists an alternative synthesis route for CDP-diacylglycerol that takes place in the endoplasmic reticulum. This second route may supplement this pathway. All membrane-localized enzymes are coloured dark green in the image. First, dihydroxyacetone phosphate (or glycerone phosphate) from glycolysis is used by the cytosolic enzyme glycerol-3-phosphate dehydrogenase [NAD(+)] to synthesize sn-glycerol 3-phosphate. Second, the mitochondrial outer membrane enzyme glycerol-3-phosphate acyltransferase esterifies an acyl-group to the sn-1 position of sn-glycerol 3-phosphate to form 1-acyl-sn-glycerol 3-phosphate (lysophosphatidic acid or LPA). Third, the enzyme 1-acyl-sn-glycerol-3-phosphate acyltransferase converts LPA into phosphatidic acid (PA or 1,2-diacyl-sn-glycerol 3-phosphate) by esterifying an acyl-group to the sn-2 position of the glycerol backbone. PA is then transferred to the inner mitochondrial membrane to continue cardiolipin synthesis. Fourth, magnesium-dependent phosphatidate cytidylyltransferase catalyzes the conversion of PA into CDP-diacylglycerol. Fifth, CDP-diacylglycerol--glycerol-3-phosphate 3-phosphatidyltransferase synthesizes phosphatidylglycerophosphate (PGP). Sixth, phosphatidylglycerophosphatase and protein-tyrosine phosphatase dephosphorylates PGP to form phosphatidylglycerol (PG). Last, cardiolipin synthase catalyzes the synthesis of cardiolipin by transferring a phosphatidyl group from a second CDP-diacylglycerol to PG. It requires a divalent metal cation cofactor.

References:
PMID 16678169, PMID 21173190, PMID 22409430, PMID 16460752